One subsystem of AGORA2 Escherichia coli KTE165, a genome-scale metabolic model of Escherichia coli KTE165, version 2.01: 9 reactions and 12 genes.

- Fe2+ + Protoporphyrin => 2 H+ + Protoheme in the cytosol. Ferrochelatase, Cytosol, encoded by A31K_RS10390.
- Farnesyl diphosphate + H2O + Protoheme => Heme O + Diphosphate in the cytosol. Heme O synthase (EC 2.5.1.-), encoded by A31K_RS10620.
- L-Glutamate 1-semialdehyde <=> 5-Amino-4-oxopentanoate in the cytosol. glutamate-1-semialdehyde aminotransferase (EC 5.4.3.8), encoded by A31K_RS11870.
- 2 5-Amino-4-oxopentanoate => 2 H2O + H+ + Porphobilinogen in the cytosol. Porphobilinogen Synthase (EC 4.2.1.24), encoded by A31K_RS10885 or WP_000444012.1.
- H2O + 4 Porphobilinogen => Hydroxymethylbilane + 4 Ammonium in the cytosol. Hydroxymethylbilane Synthase (EC 2.5.1.61, 4.3.1.8), encoded by A31K_RS15775.
- Hydroxymethylbilane => H2O + Uroporphyrinogen III in the cytosol. Uroporphyrinogen-Iii Synthase (EC 4.2.1.75), encoded by (WP_001606518.1 or A31K_RS15780) or (A31K_RS10965 or WP_001275900.1).
- 4 H+ + Uroporphyrinogen III => 4 CO2 + Coproporphyrinogen III in the cytosol. Uroporphyrinogen Decarboxylase (Uroporphyrinogen Iii) (EC 4.1.1.37), encoded by A31K_RS14750.
- Coproporphyrinogen III + 2 H+ + O2 => 2 CO2 + 2 H2O + Protoporphyrinogen IX in the cytosol. Coproporphyrinogen Oxidase (O2 Required) (EC 1.3.3.3), encoded by A31K_RS00710.
- UroporphyrinogenI + 4 H+ => 4 CO2 + Coproporphyrinogen I in the cytosol. uroporphyrinogen decarboxylase (uroporphyrinogen I) (EC 4.1.1.37), encoded by A31K_RS14750.

Genes: A31K_RS00710, A31K_RS10390, A31K_RS11870, A31K_RS10620, A31K_RS15775, A31K_RS10885, WP_000444012.1, WP_001606518.1, A31K_RS15780, A31K_RS10965, WP_001275900.1, A31K_RS14750

Subsystem: Heme synthesis